One subsystem of L_lactis_NZ9000 (DriesClose/Validation-PaRMMoSaHN), a genome-scale metabolic model of an organism or community that the file does not name: 45 reactions and 6 genes.

1. Dodecanoyl-[acyl-carrier protein]:malonyl-CoA C-acyltransferase(decarboxylating, oxoacyl- and enoyl-reducing), EC 1.3.1.9
   H+ + NADH + (2E)-Dodecenoyl-[acp] -> NAD + Dodecanoyl-ACP  (cytosol)
   Genes: KDHFCO_02875 or KDHFCO_09475

2. dodecanoyl-[acyl-carrier-protein]:malonyl-[acyl-carrier-protein] C-acyltransferase (decarboxylating), EC 2.3.1.180
   H+ + Dodecanoyl-ACP + Malonyl-acyl-carrierprotein- -> CO2 + 3-oxotetradecanoyl-acp + ACP  (cytosol)
   Genes: KDHFCO_09245 or KDHFCO_09265 or KDHFCO_09475

3. (3R)-3-Hydroxybutanoyl-[acyl-carrier-protein] hydro-lyase, EC 4.2.1.59, 4.2.1.58, 4.2.1.60, 4.2.1.61
   (R)-3-Hydroxybutanoyl-[acyl-carrier protein] -> H2O + But-2-enoyl-[acyl-carrier protein]  (cytosol)
   Genes: KDHFCO_02870 or KDHFCO_09235

4. Butyryl-[acyl-carrier protein]:malonyl-CoA C-acyltransferase(decarboxylating, oxoacyl- and enoyl-reducing), EC 1.3.1.9
   H+ + NADH + But-2-enoyl-[acyl-carrier protein] -> NAD + Butyryl-ACP  (cytosol)
   Genes: KDHFCO_02875 or KDHFCO_09475

5. butyryl-[acyl-carrier protein]:malonyl-[acyl-carrier-protein] C-acyltransferase (decarboxylating), EC 2.3.1.180
   H+ + Butyryl-ACP + Malonyl-acyl-carrierprotein- -> CO2 + 3-Oxohexanoyl-[acp] + ACP  (cytosol)
   Genes: KDHFCO_09245 or KDHFCO_09265 or KDHFCO_09475

6. 3-hydroxyacyl-[acyl-carrier-protein] dehydratase (n-C4:0), EC 4.2.1.59, 4.2.1.58, 4.2.1.60, 4.2.1.61
   (R)-3-Hydroxyacyl-[acyl-carrier protein] <-> H2O + But-2-enoyl-[acyl-carrier protein]  (cytosol)
   Genes: KDHFCO_02870 or KDHFCO_09235

7. (3R)-3-Hydroxybutanoyl-[acyl-carrier-protein] hydro-lyase, EC 4.2.1.59, 4.2.1.58, 4.2.1.60, 4.2.1.61
   D-3-Hydroxyhexanoyl-[acp] <-> H2O + (2E)-Hexenoyl-[acp]  (cytosol)
   Genes: KDHFCO_02870 or KDHFCO_09235 or KDHFCO_09475

8. Hexanoyl-[acyl-carrier protein]:malonyl-CoA C-acyltransferase(decarboxylating, oxoacyl- and enoyl-reducing), EC 1.3.1.9
   H+ + NADH + (2E)-Hexenoyl-[acp] -> NAD + Hexanoyl-ACP  (cytosol)
   Genes: KDHFCO_02875 or KDHFCO_09475

9. hexanoyl-[acyl-carrier protein]:malonyl-[acyl-carrier-protein] C-acyltransferase (decarboxylating), EC 2.3.1.180
   H+ + Hexanoyl-ACP + Malonyl-acyl-carrierprotein- -> CO2 + 3-oxooctanoyl-acp + ACP  (cytosol)
   Genes: KDHFCO_09245 or KDHFCO_09265 or KDHFCO_09475

10. (3R)-3-Hydroxypalmitoyl-[acyl-carrier-protein] hydro-lyase, EC 4.2.1.59, 4.2.1.58, 4.2.1.60, 4.2.1.61
   R-3-hydroxypalmitoyl-acyl-carrierprotein- <-> H2O + (2E)-Hexadecenoyl-[acp]  (cytosol)
   Genes: KDHFCO_02870 or KDHFCO_09235 or KDHFCO_09475

11. Hexadecanoyl-[acyl-carrier protein]:malonyl-CoA C-acyltransferase(decarboxylating, oxoacyl- and enoyl-reducing), EC 1.3.1.9
   H+ + NADH + (2E)-Hexadecenoyl-[acp] -> NAD + hexadecanoyl-acp  (cytosol)
   Genes: KDHFCO_02875 or KDHFCO_09475

12. trans hexadecenoyl-[acp] reductase, EC 1.3.1.9
   H+ + NADH + (2E)-Hexadecenoyl-[acp] -> NAD + Palmitoyl-ACP  (cytosol)
   Genes: KDHFCO_02875

13. 3-oxoacyl-[acyl-carrier-protein] synthase (n-C18:0), EC 2.3.1.179, 2.3.1.41
   H+ + Malonyl-acyl-carrierprotein- + Palmitoyl-ACP -> CO2 + ACP + 3-Oxooctadecanoyl-[acyl-carrier protein]  (cytosol)
   Genes: KDHFCO_09245

14. (3R)-3-Hydroxybutanoyl-[acyl-carrier-protein] hydro-lyase, EC 4.2.1.59, 4.2.1.58, 4.2.1.60, 4.2.1.61
   (R)-3-Hydroxydecanoyl-[acyl-carrier protein] <-> H2O + (2E)-Decenoyl-[acp]  (cytosol)
   Genes: KDHFCO_02870 or KDHFCO_09235 or KDHFCO_09475

15. Decanoyl-[acyl-carrier protein]:malonyl-CoA C-acyltransferase(decarboxylating, oxoacyl- and enoyl-reducing), EC 1.3.1.9
   H+ + NADH + (2E)-Decenoyl-[acp] -> NAD + Decanoyl-ACP  (cytosol)
   Genes: KDHFCO_02875 or KDHFCO_09475

16. Decanoyl-[acyl-carrier protein]:malonyl-[acyl-carrier-protein] C-acyltransferase (decarboxylating), EC 2.3.1.180
   H+ + Decanoyl-ACP + Malonyl-acyl-carrierprotein- -> CO2 + 3-oxododecanoyl-acp + ACP  (cytosol)
   Genes: KDHFCO_09245 or KDHFCO_09265 or KDHFCO_09475

17. (3R)-3-Hydroxybutanoyl-[acyl-carrier-protein] hydro-lyase, EC 4.2.1.59, 4.2.1.58, 4.2.1.60, 4.2.1.61
   (R)-3-Hydroxyoctanoyl-[acyl-carrier protein] -> H2O + (2E)-Octenoyl-[acp]  (cytosol)
   Genes: KDHFCO_02870 or KDHFCO_09235 or KDHFCO_09475

18. Octanoyl-[acyl-carrier protein]:malonyl-CoA C-acyltransferase(decarboxylating, oxoacyl- and enoyl-reducing), EC 1.3.1.9
   H+ + NADH + (2E)-Octenoyl-[acp] -> NAD + Octanoyl-ACP  (cytosol)
   Genes: KDHFCO_02875 or KDHFCO_09475

19. Octanoyl-[acyl-carrier protein]:malonyl-[acyl-carrier-protein] C-acyltransferase (decarboxylating), EC 2.3.1.180
   H+ + Octanoyl-ACP + Malonyl-acyl-carrierprotein- -> CO2 + 3-oxodecanoyl-acp + ACP  (cytosol)
   Genes: KDHFCO_09245 or KDHFCO_09265 or KDHFCO_09475

20. (3R)-3-Hydroxypalmitoyl-[acyl-carrier-protein] hydro-lyase, EC 4.2.1.59, 4.2.1.58, 4.2.1.60, 4.2.1.61
   HMA <-> H2O + (2E)-Tetradecenoyl-[acp]  (cytosol)
   Genes: KDHFCO_02870 or KDHFCO_09235 or KDHFCO_09475

21. Tetradecanoyl-[acyl-carrier protein]:malonyl-CoA C-acyltransferase(decarboxylating, oxoacyl- and enoyl-reducing), EC 1.3.1.9
   H+ + NADH + (2E)-Tetradecenoyl-[acp] -> NAD + Myristoyl-ACP  (cytosol)
   Genes: KDHFCO_02875 or KDHFCO_09475

22. Tetradecanoyl-[acyl-carrier protein]:malonyl-[acyl-carrier-protein] C-acyltransferase (decarboxylating), EC 2.3.1.180
   H+ + Myristoyl-ACP + Malonyl-acyl-carrierprotein- -> CO2 + 3-oxohexadecanoyl-acp + ACP  (cytosol)
   Genes: KDHFCO_09245 or KDHFCO_09265 or KDHFCO_09475

23. acyl-[acyl-carrier-protein]:NAD+ oxidoreductase, EC 1.3.1.9
   H+ + NADH + trans-2,3-Dehydroacyl-[acyl-carrier protein] -> NAD + Acyl-[acyl-carrier protein]  (cytosol)
   Genes: KDHFCO_02875

24. (3R)-3-Hydroxypalmitoyl-[acyl-carrier protein] hydro-lyase, EC 4.2.1.59, 4.2.1.58, 4.2.1.60, 4.2.1.61
   R-3-hydroxypalmitoyl-acyl-carrierprotein- <-> H2O + 2-Hexadecenoyl-[acyl-carrier protein]  (cytosol)
   Genes: KDHFCO_02870 or KDHFCO_09235

25. rxn07579, EC 1.3.1.9
   H+ + NADH + (2E)-Octadecenoyl-[acp] -> NAD + Stearoyl-[acyl-carrier protein]  (cytosol)
   Genes: KDHFCO_02875

26. 3-hydroxyacyl-[acyl-carrier-protein] dehydratase (n-C12:1), EC 4.2.1.59, 4.2.1.58, 4.2.1.60, 4.2.1.61
   (R)-3-hydroxy-cis-dodec-5-enoyl-[acyl-carrier protein] -> H2O + trans-3-cis-5-dodecenoyl-[acyl-carrier protein]  (cytosol)
   Genes: KDHFCO_02870 or KDHFCO_09235

27. enoyl-[acyl-carrier-protein] reductase (NADH) (n-C12:1), EC 1.3.1.9
   H+ + NADH + trans-3-cis-5-dodecenoyl-[acyl-carrier protein] <-> NAD + cis-dodec-5-enoyl-[acyl-carrier protein]  (cytosol)
   Genes: KDHFCO_02875

28. 3-oxoacyl-[acyl-carrier-protein] synthase (n-C14:1), EC 2.3.1.179, 2.3.1.41
   H+ + Malonyl-acyl-carrierprotein- + cis-dodec-5-enoyl-[acyl-carrier protein] -> CO2 + ACP + 3-oxo-cis-myristol-7-eoyl-[acyl-carrier protein]  (cytosol)
   Genes: KDHFCO_09245

29. 3-hydroxyacyl-[acyl-carrier-protein] dehydratase (n-C14:1), EC 4.2.1.59, 4.2.1.58, 4.2.1.60, 4.2.1.61
   (R)-3-hydroxy-cis-myristol-7-eoyl-[acyl-carrier protein] -> H2O + trans-3-cis-7-myristoleoyl-[acyl-carrier protein]  (cytosol)
   Genes: KDHFCO_02870 or KDHFCO_09235

30. enoyl-[acyl-carrier-protein] reductase (NADH) (n-C14:1), EC 1.3.1.9
   H+ + NADH + trans-3-cis-7-myristoleoyl-[acyl-carrier protein] <-> NAD + Tetradecenoyl-ACP  (cytosol)
   Genes: KDHFCO_02875

31. 3-oxoacyl-[acyl-carrier-protein] synthase (n-C16:1), EC 2.3.1.179, 2.3.1.41
   H+ + Malonyl-acyl-carrierprotein- + Tetradecenoyl-ACP -> CO2 + ACP + 3-oxo-cis-palm-9-eoyl-[acyl-carrier protein]  (cytosol)
   Genes: KDHFCO_09245

32. 3-hydroxyacyl-[acyl-carrier-protein] dehydratase (n-C16:1), EC 4.2.1.59, 4.2.1.58, 4.2.1.60, 4.2.1.61
   (R)-3-hydroxy-cis-palm-9-eoyl-[acyl-carrier protein] -> H2O + trans-3-cis-9-palmitoleoyl-[acyl-carrier protein]  (cytosol)
   Genes: KDHFCO_02870 or KDHFCO_09235

33. enoyl-[acyl-carrier-protein] reductase (NADH) (n-C16:1), EC 1.3.1.9
   H+ + NADH + trans-3-cis-9-palmitoleoyl-[acyl-carrier protein] <-> NAD + Hexadecenoyl-ACP  (cytosol)
   Genes: KDHFCO_02875

34. 3-oxoacyl-[acyl-carrier-protein] synthase (n-C18:1), EC 2.3.1.179, 2.3.1.41
   H+ + Malonyl-acyl-carrierprotein- + Hexadecenoyl-ACP -> CO2 + ACP + 3-oxo-cis-vacc-11-enoyl-[acyl-carrier protein]  (cytosol)
   Genes: KDHFCO_09245

35. 3-hydroxyacyl-[acyl-carrier-protein] dehydratase (n-C18:0), EC 4.2.1.59, 4.2.1.58, 4.2.1.60, 4.2.1.61
   R-3-Hydroxyoctadecanoyl-acyl-carrierprotein- -> H2O + trans-octadec-2-enoyl-[acyl-carrier protein]  (cytosol)
   Genes: KDHFCO_02870 or KDHFCO_09235

36. 3-hydroxyacyl-[acyl-carrier-protein] dehydratase (n-C18:1), EC 4.2.1.59, 4.2.1.58, 4.2.1.60, 4.2.1.61
   (R)-3-hydroxy-cis-vacc-11-enoyl-[acyl-carrier protein] -> H2O + trans-3-cis-11-vacceoyl-[acyl-carrier protein]  (cytosol)
   Genes: KDHFCO_02870 or KDHFCO_09235

37. enoyl-[acyl-carrier-protein] reductase (NADH) (n-C18:1), EC 1.3.1.9
   H+ + NADH + trans-3-cis-11-vacceoyl-[acyl-carrier protein] <-> NAD + Octadecenoyl-ACP  (cytosol)
   Genes: KDHFCO_02875

38. 3-oxoacyl-[acyl-carrier-protein] synthase (n-C12:1), EC 2.3.1.179, 2.3.1.41
   H+ + Malonyl-acyl-carrierprotein- + cis-dec-3-enoyl-[acyl-carrier protein] -> CO2 + ACP + 3-oxo-cis-dodec-5-enoyl-[acyl-carrier protein]  (cytosol)
   Genes: KDHFCO_09245

39. b-ketoacyl synthetase (Iso-C14:0), EC 2.3.1.179, 2.3.1.41
   12 H+ + 8 NADPH + 4 Malonyl-acyl-carrierprotein- + Iso-C6:0 ACP -> 4 H2O + 4 CO2 + 8 NADP + 4 ACP + Iso-C14:0 ACP  (cytosol)
   Genes: KDHFCO_09245

40. b-ketoacyl synthetase (Iso-C15:0), EC 2.3.1.179, 2.3.1.41
   12 H+ + 8 NADPH + 4 Malonyl-acyl-carrierprotein- + Iso-C7:0 ACP -> 4 H2O + 4 CO2 + 8 NADP + 4 ACP + iso-C15:0 ACP  (cytosol)
   Genes: KDHFCO_09245

41. b-ketoacyl synthetase (C15:0), EC 2.3.1.179, 2.3.1.41
   15 H+ + 10 NADPH + 5 Malonyl-acyl-carrierprotein- + Fatty Acid (n-C5:0 ACP) -> 5 H2O + 5 CO2 + 10 NADP + 5 ACP + pentadecanoyl-ACP (n-C15:0ACP)  (cytosol)
   Genes: KDHFCO_09245

42. b-ketoacyl synthetase (Iso-C16:0), EC 2.3.1.179, 2.3.1.41
   15 H+ + 10 NADPH + 5 Malonyl-acyl-carrierprotein- + Iso-C6:0 ACP -> 5 H2O + 5 CO2 + 10 NADP + 5 ACP + Iso-C16:0 ACP  (cytosol)
   Genes: KDHFCO_09245

43. b-ketoacyl synthetase (C17:0), EC 2.3.1.179, 2.3.1.41
   18 H+ + 12 NADPH + 6 Malonyl-acyl-carrierprotein- + Fatty Acid (n-C5:0 ACP) -> 6 H2O + 6 CO2 + 12 NADP + 6 ACP + heptadecanoyl-ACP (n-C17:0ACP)  (cytosol)
   Genes: KDHFCO_09245

44. MALONYL-ACPDECARBOX-RXN, EC 2.3.1.179, 2.3.1.41
   H+ + Malonyl-acyl-carrierprotein- -> CO2 + Acetyl-ACP  (cytosol)
   Genes: KDHFCO_09245

45. Acyl-[acyl-carrier-protein]:malonyl-[acyl-carrier-protein] C-acyltransferase (decarboxylating), EC 2.3.1.180
   H+ + Malonyl-acyl-carrierprotein- + Acetyl-ACP -> CO2 + Acetoacetyl-ACP + ACP  (cytosol)
   Genes: KDHFCO_09245 or KDHFCO_09265 or KDHFCO_09475

Genes: KDHFCO_02875, KDHFCO_09475, KDHFCO_02870, KDHFCO_09235, KDHFCO_09245, KDHFCO_09265

Subsystem: oleate biosynthesis IV (anaerobic)